One subsystem of iMF217_v2 (mfondi/CDKL5_recombinant_production), a genome-scale metabolic model of an organism or community that the file does not name: 3 reactions and 2 genes.
The model file names no subsystems; reactions are grouped by the subsystem or pathway that their identifiers have in BiGG, VMH, KEGG or MetaCyc, so a group may be only a fragment of its pathway.

1. Reduced azurin:oxygen oxidoreductase, EC 1.7.2.1
   H2O + NO + Oxidized azurin <=> 2 H+ + Nitrite + Reduced azurin  (cytosol)
   Genes: PSHA_RS07275
   Note: KEGG_RID:R00785
PROTEIN_CLASS:1.7.2.1

2. carbamate hydro-lyase, EC 3.5.1.110, 4.2.1.104
   2 H+ + Carbamate <=> CO2 + NH3  (cytosol)
   Genes: none (spontaneous)
   Note: KEGG_RID:R07316
PROTEIN_CLASS:4.2.1.104

3. Carbonic acid hydro-lyase, EC 4.2.1.1
   H+ + H2CO3 <=> H2O + CO2  (cytosol)
   Genes: PSHA_RS13590
   Note: KEGG_RID:R00132
PROTEIN_CLASS:4.2.1.1

Genes: PSHA_RS07275, PSHA_RS13590

Subsystem: Nitrogen metabolism